Cardiolipin Biosynthesis CL(22:5(7Z,10Z,13Z,16Z,19Z)/20:2(11Z,14Z)/18:2(9Z,12Z)/20:2(11Z,14Z)) (SMP0247626)

Organism: Homo sapiens
Category: Metabolite Pathway / Metabolic

Description:
Cardiolipin (CL) is an important component of the inner mitochondrial membrane where it constitutes about 20% of the total lipid composition. It is essential for the optimal function of numerous enzymes that are involved in mitochondrial energy metabolism (Wikipedia). Cardiolipin biosynthesis occurs mainly in the mitochondria, but there also exists an alternative synthesis route for CDP-diacylglycerol that takes place in the endoplasmic reticulum. This second route may supplement this pathway. All membrane-localized enzymes are coloured dark green in the image. First, dihydroxyacetone phosphate (or glycerone phosphate) from glycolysis is used by the cytosolic enzyme glycerol-3-phosphate dehydrogenase [NAD(+)] to synthesize sn-glycerol 3-phosphate. Second, the mitochondrial outer membrane enzyme glycerol-3-phosphate acyltransferase esterifies an acyl-group to the sn-1 position of sn-glycerol 3-phosphate to form 1-acyl-sn-glycerol 3-phosphate (lysophosphatidic acid or LPA). Third, the enzyme 1-acyl-sn-glycerol-3-phosphate acyltransferase converts LPA into phosphatidic acid (PA or 1,2-diacyl-sn-glycerol 3-phosphate) by esterifying an acyl-group to the sn-2 position of the glycerol backbone. PA is then transferred to the inner mitochondrial membrane to continue cardiolipin synthesis. Fourth, magnesium-dependent phosphatidate cytidylyltransferase catalyzes the conversion of PA into CDP-diacylglycerol. Fifth, CDP-diacylglycerol--glycerol-3-phosphate 3-phosphatidyltransferase synthesizes phosphatidylglycerophosphate (PGP). Sixth, phosphatidylglycerophosphatase and protein-tyrosine phosphatase dephosphorylates PGP to form phosphatidylglycerol (PG). Last, cardiolipin synthase catalyzes the synthesis of cardiolipin by transferring a phosphatidyl group from a second CDP-diacylglycerol to PG. It requires a divalent metal cation cofactor.

Reactions among these elements:
1. Dihydroxyacetone phosphate + NADH => Glycerol 3-phosphate + NAD; enzyme: Glycerol-3-phosphate dehydrogenase [NAD(+)], cytoplasmic (GPD1)
2. Clupanodonoyl-CoA + Glycerol 3-phosphate => Coenzyme A + LysoPA(22:5(7Z,10Z,13Z,16Z,19Z)/0:0); enzyme: Glycerol-3-phosphate acyltransferase (GPAM)

Proteins:
Glycerol-3-phosphate dehydrogenase [NAD(+)], cytoplasmic (GPD1, P21695); 1-Acyl-sn-glycerol-3-phosphate acyltransferase epsilon (AGPAT5, Q9NUQ2); Phosphatidate cytidylyltransferase 2 (CDS2, O95674); CDP-diacylglycerol--glycerol-3-phosphate 3-phosphatidyltransferase, mitochondrial (PGS1, Q32NB8); Phosphatidylglycerophosphatase and protein-tyrosine phosphatase 1 (PTPMT1, Q8WUK0); Cardiolipin synthase (CRLS1, Q9UJA2); Glycerol-3-phosphate acyltransferase

Genes in the diagram:
GPAM

Metabolites:
Clupanodonoyl-CoA; Coenzyme A; Cytidine monophosphate; Cytidine triphosphate; Dihydroxyacetone phosphate; Eicosadienoyl-CoA; Glycerol 3-phosphate; Hydrogen Ion; LysoPA(22:5(7Z,10Z,13Z,16Z,19Z)/0:0); NAD; NADH; PA(22:5(7Z,10Z,13Z,16Z,19Z)/20:2(11Z,14Z)); PG(16:0/16:0); Phosphate; Pyrophosphate; Water

References:
PMID 16678169, PMID 21173190, PMID 22409430, PMID 18238778, PMID 16460752, PMID 24549054, PMID 7772607, PMID 14702039, PMID 17974005